The Consensus Genome-Scale Metabolic Model of Yeast (hongzhonglu/digital_cell_course): Transport [m, mm]
Organism: Saccharomyces cerevisiae S288C
4 reactions and 2 genes.

1. H+ transport, mitochondrion-mitochondrial membrane (r_3957)
   H+ [mitochondrion] <=> H+ [mitochondrial membrane]

2. glycerol 3-phosphate transport, mitochondrion-mitochondrial membrane (r_3958)
   glycerol 3-phosphate [mitochondrion] <=> glycerol 3-phosphate [mitochondrial membrane]

3. phosphate transport, mitochondrion-mitochondrial membrane (r_3961)
   phosphate [mitochondrion] <=> phosphate [mitochondrial membrane]
   Genes: PIC2 [YER053C] or MIR1 [YJR077C]

4. diphosphate transport, mitochondrion-mitochondrial membrane (r_3962)
   diphosphate [mitochondrion] <=> diphosphate [mitochondrial membrane]

Genes: PIC2, MIR1